One subsystem of MIT1002-GEM (C-CoMP-STC/GEM-mit1002), a genome-scale metabolic model of an organism or community that the file does not name: 8 reactions and 6 genes.
The model file names no subsystems; reactions are grouped by the subsystem or pathway that their identifiers have in BiGG, VMH, KEGG or MetaCyc, so a group may be only a fragment of its pathway.

reaction | equation | compartment | EC | gene rule | PMID
UDP-N-acetylmuramoyl-L-alanyl-D-glutamyl-L-lysine:alanyl-D-alanine | ATP + Ala-Ala + UDP-N-acetylmuramoyl-L-alanyl-gamma-D-glutamyl-L-lysine → ADP + Phosphate + H+ + UDPMurAc(oyl-L-Ala-D-gamma-Glu-L-Lys-D-Ala-D-Ala) | cytosol | 6.3.2.10 | murF [WP_049586053.1] | -
UDPMurAc(oyl-L-Ala-D-gamma-Glu-L-Lys-D-Ala-D-Ala):undecaprenyl-phosphate phospho-N-acetylmuramoyl-pentapeptide-transferase | Undecaprenylphosphate + UDPMurAc(oyl-L-Ala-D-gamma-Glu-L-Lys-D-Ala-D-Ala) ⇌ UMP + MurAc(oyl-L-Ala-D-gamma-Glu-L-Lys-D-Ala-D-Ala)-diphospho- undecaprenol | cytosol | 2.7.8.13 | mraY [WP_014950432.1] | -
UDP-N-acetylmuramoyl-L-alanyl-gamma-D-glutamyl-meso-2,6-diaminopimeloyl-D-alanyl-D-alanine:undecaprenyl-phosphate phospho-N-acetylmuramoyl-pentapeptide-transferase | Undecaprenylphosphate + UDP-N-acetylmuramoyl-L-alanyl-D-glutamyl-6-carboxy-L-lysyl-D-alanyl- D-alanine ⇌ UMP + Undecaprenyl-diphospho-N-acetylmuramoyl-L-alanyl-D-glutamyl-meso-2-6-diaminopimeloyl-D-alanyl-D-alanine | cytosol | 2.7.8.13 | mraY [WP_014950432.1] | -
UDP-N-acetyl-D-glucosamine:undecaprenyl-diphospho-N-acetylmuramoyl-L-alanyl-gamma-D-glutamyl-meso-2,6-diaminopimeloyl-D-alanyl-D-alanine 4-beta-N-acetylglucosaminlytransferase | UDP-N-acetylglucosamine + Undecaprenyl-diphospho-N-acetylmuramoyl-L-alanyl-D-glutamyl-meso-2-6-diaminopimeloyl-D-alanyl-D-alanine ⇌ UDP + Undecaprenyl-diphospho-N-acetylmuramoyl--N-acetylglucosamine-L-ala-D-glu-meso-2-6-diaminopimeloyl-D-ala-D-ala | cytosol | 2.4.1.227 | murG [WP_049586056.1] | -
Undecaprenyl-diphospho-N-acetylmuramoyl-(N-acetylglucosamine)- | ATP + NH3 + Undecaprenyl-diphospho-N-acetylmuramoyl--N-acetylglucosamine-L-ala-D-glu-meso-2-6-diaminopimeloyl-D-ala-D-ala → ADP + Phosphate + H+ + Undecaprenyl-diphospho-N-acetylmuramoyl-(N-acetylglucosamine)-L-alanyl-D-glutaminyl-meso-2,6-diaminopimeloyl-D-alanyl-D-alanine | cytosol | 6.3.1.2 | etaGA [WP_014980177.1] | -
UDP-N-acetyl-D-glucosamine:N-acetyl-alpha-D-muramyl(oyl-L-Ala-gamma-D-Glu-L-Lys-D-Ala-D-Ala)-diphosphoundecaprenol 4-beta-N-acetylglucosaminlytransferase | UDP-N-acetylglucosamine + MurAc(oyl-L-Ala-D-gamma-Glu-L-Lys-D-Ala-D-Ala)-diphospho- undecaprenol ⇌ UDP + Undecaprenyl-diphospho-N-acetylmuramoyl-(N-acetylglucosamine)-L-alanyl-gamma-D-glutamyl-L-lysyl-D-alanyl-D-alanine | cytosol | 2.4.1.227 | murG [WP_049586056.1] | -
Undecaprenyl-diphospho-N-acetylmuramoyl-(N-acetylglucosamine)-L-alanyl-gamma-D-glutamyl-L-lysyl-D-alanyl-D-alanine:ammonia ligase (ADP-forming) | ATP + NH3 + Undecaprenyl-diphospho-N-acetylmuramoyl-(N-acetylglucosamine)-L-alanyl-gamma-D-glutamyl-L-lysyl-D-alanyl-D-alanine → ADP + Phosphate + H+ + Undecaprenyl-diphospho-N-acetylmuramoyl-(N-acetylglucosamine)-L-alanyl-D-isoglutaminyl-L-lysyl-D-alanyl-D-alanine | cytosol | 6.3.5.- | etaGA [WP_014980177.1] | -
Undecaprenyl-diphosphate phosphohydrolase | H2O + Bactoprenyl diphosphate → Phosphate + 2 H+ + Undecaprenylphosphate | cytosol | 3.6.1.27 | G_WP_049589197.1 [WP_049589197.1] and G_WP_049587049.1 [WP_049587049.1] | -

Genes: murG, mraY, etaGA, murF, G_WP_049589197.1, G_WP_049587049.1

Subsystem: Peptidoglycan biosynthesis